Lactobacillus kefiri DSM 20587 = JCM 5818 (Tjmoutinho/Lactobacillus): Fatty acid elongation
Organism: Lentilactobacillus kefiri DSM 20587 = JCM 5818
13 reactions and 3 genes.
The model file names no subsystems; reactions are grouped by the subsystem or pathway that their identifiers have in BiGG, VMH, KEGG or MetaCyc, so a group may be only a fragment of its pathway.

1. (S)-3-Hydroxyhexadecanoyl-CoA:NAD+ oxidoreductase (rxn03239_c), EC 1.1.1.211, 1.1.1.35
   NAD + (S)-3-Hydroxyhexadecanoyl-CoA <-> NADH + H+ + 3-Oxopalmitoyl-CoA  (cytosol)
   Genes: (1423764_._4_._peg_._1186 or 1423764_._4_._peg_._702) or (1423764_._4_._peg_._1186 or 1423764_._4_._peg_._702)

2. myristoyl-CoA:acetylCoA C-myristoyltransferase (rxn02804_c), EC 2.3.1.155, 2.3.1.16
   Acetyl-CoA + Myristoyl-CoA <-> CoA + 3-Oxopalmitoyl-CoA  (cytosol)
   Genes: 1423764_._4_._peg_._3348

3. Hexanoyl-CoA:acetyl-CoA C-acyltransferase (rxn03248_c), EC 2.3.1.16
   Acetyl-CoA + Hexanoyl-CoA <-> CoA + 3-Oxooctanoyl-CoA  (cytosol)
   Genes: 1423764_._4_._peg_._3348

4. (S)-Hydroxyoctanoyl-CoA:NAD+ oxidoreductase (rxn03246_c), EC 1.1.1.211, 1.1.1.35
   NAD + (S)-Hydroxyoctanoyl-CoA <-> NADH + H+ + 3-Oxooctanoyl-CoA  (cytosol)
   Genes: (1423764_._4_._peg_._1186 or 1423764_._4_._peg_._702) or (1423764_._4_._peg_._1186 or 1423764_._4_._peg_._702)

5. (S)-3-Hydroxytetradecanoyl-CoA:NAD+ oxidoreductase (rxn06777_c), EC 1.1.1.211, 1.1.1.35
   NAD + (S)-3-Hydroxytetradecanoyl-CoA <-> NADH + H+ + 3-Oxotetradecanoyl-CoA  (cytosol)
   Genes: (1423764_._4_._peg_._1186 or 1423764_._4_._peg_._702) or (1423764_._4_._peg_._1186 or 1423764_._4_._peg_._702)

6. Lauroyl-CoA:acetyl-CoA C-acyltransferase (rxn06510_c), EC 2.3.1.16
   Acetyl-CoA + Lauroyl-CoA <-> CoA + 3-Oxotetradecanoyl-CoA  (cytosol)
   Genes: 1423764_._4_._peg_._3348

7. (S)-Hydroxydecanoyl-CoA:NAD+ oxidoreductase (rxn03244_c), EC 1.1.1.211, 1.1.1.35
   NAD + (S)-Hydroxydecanoyl-CoA <-> NADH + H+ + 3-Oxodecanoyl-CoA  (cytosol)
   Genes: (1423764_._4_._peg_._1186 or 1423764_._4_._peg_._702) or (1423764_._4_._peg_._1186 or 1423764_._4_._peg_._702)

8. Octanoyl-CoA:acetyl-CoA C-acyltransferase (rxn02680_c), EC 2.3.1.16
   Acetyl-CoA + Octanoyl-CoA <-> CoA + 3-Oxodecanoyl-CoA  (cytosol)
   Genes: 1423764_._4_._peg_._3348

9. Decanoyl-CoA:acetyl-CoA C-acyltransferase (rxn03243_c), EC 2.3.1.16
   Acetyl-CoA + Decanoyl-CoA <-> CoA + 3-Oxododecanoyl-CoA  (cytosol)
   Genes: 1423764_._4_._peg_._3348

10. (S)-3-Hydroxydodecanoyl-CoA:NAD+ oxidoreductase (rxn03242_c), EC 1.1.1.211, 1.1.1.35
   NAD + (S)-3-Hydroxydodecanoyl-CoA <-> NADH + H+ + 3-Oxododecanoyl-CoA  (cytosol)
   Genes: (1423764_._4_._peg_._1186 or 1423764_._4_._peg_._702) or (1423764_._4_._peg_._1186 or 1423764_._4_._peg_._702)

11. (3S)-3-Hydroxyacyl-CoA:NAD+ oxidoreductase (rxn06037_c), EC 1.1.1.-, 1.1.1.211, 1.1.1.35
   NAD + (S)-3-Hydroxyacyl-CoA <-> NADH + H+ + 3-Oxoacyl-CoA  (cytosol)
   Genes: 1423764_._4_._peg_._1186 or 1423764_._4_._peg_._702

12. (S)-Hydroxyhexanoyl-CoA:NAD+ oxidoreductase (rxn03249_c), EC 1.1.1.211, 1.1.1.35
   NAD + (S)-Hydroxyhexanoyl-CoA <-> NADH + H+ + 3-Oxohexanoyl-CoA  (cytosol)
   Genes: (1423764_._4_._peg_._1186 or 1423764_._4_._peg_._702) or (1423764_._4_._peg_._1186 or 1423764_._4_._peg_._702)

13. butanoyl-CoA:acetyl-CoA C-butanoyltransferase (rxn00874_c), EC 2.3.1.16, 2.3.1.9
   Acetyl-CoA + Butyryl-CoA <-> CoA + 3-Oxohexanoyl-CoA  (cytosol)
   Genes: 1423764_._4_._peg_._3348 or 1423764_._4_._peg_._3348